Aminobenzoate degradation in Lactiplantibacillus plantarum
Subsystem of Lactobacillus plantarum strain P62 (Tjmoutinho/Lactobacillus), a genome-scale metabolic model of Lactiplantibacillus plantarum. It holds 3 reactions and 2 genes.
The model file names no subsystems; reactions are grouped by the subsystem or pathway that their identifiers have in BiGG, VMH, KEGG or MetaCyc, so a group may be only a fragment of its pathway.

- H2O + Benzamide => NH3 + Benzoate in the cytosol. Acylamide aminohydrolase (EC 3.5.1.4), encoded by 1590_._331_._peg_._2249.
- H2O + DNTP <=> H+ + PNP + DETP in the cytosol. rxn03721 (EC 3.1.8.1), encoded by 1590_._331_._peg_._1941.
- H2O + Paraoxon <=> H+ + PNP + Diethylphosphoric acid in the cytosol. rxn03837 (EC 3.1.8.1), encoded by 1590_._331_._peg_._1941.